Burkholderia.gladioli_15_model (LanCong07/maize): Aromatic Compound degradation
Organism: Burkholderia gladioli
7 reactions and 2 genes.
The model file names no subsystems; reactions are grouped by the subsystem or pathway that their identifiers have in BiGG, VMH, KEGG or MetaCyc, so a group may be only a fragment of its pathway.

1. Benzaldehyde dehydrogenase, EC 1.2.1.28, 1.2.1.29
   Benzaldehyde + H2O + Nicotinamide adenine dinucleotide <=> Benzoate + 2 H+ + Nicotinamide adenine dinucleotide - reduced  (cytosol)
   Genes: bin1_SPAdes_re_assembly_contigs_fa_29
   Rhea 11840, 11841; KEGG R01419, R01486; MetaNetX MNXR96365

2. Benzylsuccinate synthase, EC 4.1.99.11
   Fumarate + Toluene <=> Benzylsuccinate  (cytosol)
   Rhea 10416, 10417; KEGG R05598; MetaNetX MNXR96369

3. Benzylsuccinate CoA-transferase, EC 2.8.3.15
   Benzylsuccinate + Succinyl-CoA <=> Benzylsuccinyl-CoA + Succinate  (cytosol)
   Rhea 16469, 16470; KEGG R05588; MetaNetX MNXR96368

4. Benzylsuccinyl-CoA dehydrogenase
   Benzylsuccinyl-CoA + Flavin adenine dinucleotide oxidized <=> Flavin adenine dinucleotide reduced + E-Phenylitaconyl-CoA  (cytosol)
   Rhea 20876, 20877; MetaNetX MNXR96367

5. Phenylitaconyl-CoA hydratase, EC 4.2.1.-
   H2O + E-Phenylitaconyl-CoA <=> (Hydroxymethylphenyl)succinyl-CoA  (cytosol)
   KEGG R05599; MetaNetX MNXR102822

6. 2-[hydroxy(phenyl)methyl]-succinyl-CoA dehydrogenase
   (Hydroxymethylphenyl)succinyl-CoA + Nicotinamide adenine dinucleotide <=> H+ + Nicotinamide adenine dinucleotide - reduced + O-Succinylbenzoyl-CoA  (cytosol)
   MetaNetX MNXR100668

7. 4-hydroxybenzaldehyde dehydrogenase, EC 1.2.1.28, 1.2.1.64
   4-Hydroxybenzaldehyde + H2O + Nicotinamide adenine dinucleotide <=> 4-Hydroxybenzoate + 2 H+ + Nicotinamide adenine dinucleotide - reduced  (cytosol)
   Genes: bin1_SPAdes_re_assembly_contigs_fa_20 or bin1_SPAdes_re_assembly_contigs_fa_29
   Rhea 20305, 20306; KEGG R01293; MetaNetX MNXR105209